# De Novo Triacylglycerol Biosynthesis TG(i-21:0/i-17:0/a-13:0) (SMP0041388, PW042292)

Organism: Homo sapiens
Category: Metabolic

## Description
A triglyceride (TG, triacylglycerol, TAG, or triacylglyceride) is an ester derived from glycerol and three fatty acids. Triglycerides are the main constituents of body fat in humans and other animals, as well as vegetable fat. They are also present in the blood to enable the bidirectional transference of adipose fat and blood glucose from the liver, and are a major component of human skin oils. (Wikipedia) De novo biosynthesis of triglycerides is also known as the phosphatidic acid pathway, and it is mainly associated with the liver and adipose tissue. All membrane-localized enzymes are coloured dark green in the image. First, dihydroxyacetone phosphate (or glycerone phosphate) from glycolysis is used by the cytosolic enzyme glycerol-3-phosphate dehydrogenase [NAD(+)] to synthesize sn-glycerol 3-phosphate. Second, the mitochondrial outer membrane enzyme glycerol-3-phosphate acyltransferase esterifies an acyl-group to the sn-1 position of sn-glycerol 3-phosphate to form 1-acyl-sn-glycerol 3-phosphate (lysophosphatidic acid or LPA). The next three steps are localized to the endoplasmic reticulum membrane. The enzyme 1-acyl-sn-glycerol-3-phosphate acyltransferase converts LPA into phosphatidic acid (1,2-diacyl-sn-glycerol 3-phosphate) by esterifying an acyl-group to the sn-2 position of the glycerol backbone. Next, magnesium-dependent phosphatidate phosphatase catalyzes the conversion of phosphatidic acid into diacylglycerol. Last, the enzyme diacylglycerol O-acyltransferase synthesizes triacylglycerol from diacylglycerol and a fatty acyl-CoA.

## Reactions and transport
1. NADH + Dihydroxyacetone phosphate + Hydrogen Ion => NAD + Glycerol 3-phosphate; catalyst: Glycerol-3-phosphate dehydrogenase [NAD(+)], cytoplasmic (GPD1)
2. Isoheneicosanoyl-CoA + Glycerol 3-phosphate => Coenzyme A + LPA(i-21:0/0:0); catalyst: Glycerol-3-phosphate acyltransferase 1, mitochondrial (GPAM)
3. LPA(i-21:0/0:0) + Isoheptadecanoyl-CoA => Coenzyme A + PA(i-21:0/i-17:0); catalyst: 1-acyl-sn-glycerol-3-phosphate acyltransferase alpha (AGPAT1)
4. Water + PA(i-21:0/i-17:0) => DG(i-21:0/i-17:0/0:0) + Phosphate; catalyst: Phosphatidate phosphatase LPIN1 (LPIN1)
5. Anteisotridecanoyl-CoA + DG(i-21:0/i-17:0/0:0) => Coenzyme A + TG(i-21:0/i-17:0/a-13:0); catalyst: Diacylglycerol O-acyltransferase 1 (DGAT1)

## Linked pathways
Glycolysis via Dihydroxyacetone phosphate

## Proteins
Glycerol-3-phosphate acyltransferase 1, mitochondrial (GPAM, Q9HCL2); Glycerol-3-phosphate dehydrogenase [NAD(+)], cytoplasmic (GPD1, P21695); 1-acyl-sn-glycerol-3-phosphate acyltransferase alpha (AGPAT1, Q99943); Diacylglycerol O-acyltransferase 1 (DGAT1, O75907); Phosphatidate phosphatase LPIN1 (LPIN1, Q14693)

## Metabolites
Anteisotridecanoyl-CoA; Coenzyme A; DG(i-21:0/i-17:0/0:0); Dihydroxyacetone phosphate; Glycerol 3-phosphate; Hydrogen Ion; Isoheneicosanoyl-CoA; Isoheptadecanoyl-CoA; LPA(i-21:0/0:0); NAD; NADH; PA(i-21:0/i-17:0); Phosphate; TG(i-21:0/i-17:0/a-13:0); Water

## References
PMID 18238778, PMID 21873652, PMID 16214399, PMID 8944226, PMID 24549054, PMID 7772607, PMID 14702039, PMID 17974005